Pathway: Biosynthesis of secondary metabolites - Brevundimonas sp. SGAir0440 (part 3 of 3)
KEGG pathway brev01110
Organism: Brevundimonas sp. SGAir0440 (Prokaryotes > Bacteria > Alphaproteobacteria > Brevundimonas)
Derived from the reference map by orthology, which does not show that the pathway is active here.

[Further reactions]
sn-Glycerol 3-phosphate <=> Glycerone phosphate. sn-Glycerol 3-phosphate + NAD+ <=> Glycerone phosphate + NADH + H+ (R00842, EC 1.1.1.94). Catalysed by glycerol-3-phosphate dehydrogenase (NAD(P)+): E7T10_15555.
sn-Glycerol 3-phosphate <=> Glycerone phosphate. sn-Glycerol 3-phosphate + NADP+ <=> Glycerone phosphate + NADPH + H+ (R00844, EC 1.1.1.94). Catalysed by glycerol-3-phosphate dehydrogenase (NAD(P)+): E7T10_15555.
sn-Glycerol 3-phosphate <=> 1-Acyl-sn-glycerol 3-phosphate. Acyl phosphate + sn-Glycerol 3-phosphate <=> 1-Acyl-sn-glycerol 3-phosphate + Orthophosphate (R12241, EC 2.3.1.275). Catalysed by acyl phosphate:glycerol-3-phosphate acyltransferase: plsY (E7T10_11035).
D-Ribulose 5-phosphate <=> D-Xylulose 5-phosphate (R01529, EC 5.1.3.1). Catalysed by ribulose-phosphate 3-epimerase: E7T10_02160.
2-Polyprenyl-6-methoxyphenol <=> 2-Polyprenyl-6-methoxy-1,4-benzoquinone. 2-Polyprenyl-6-methoxyphenol + Oxygen <=> 2-Polyprenyl-6-methoxy-1,4-benzoquinone + H2O (R08773, EC 1.14.13.-). Catalysed by 2-octaprenyl-6-methoxyphenol hydroxylase: E7T10_01995.
2-Polyprenyl-6-methoxy-1,4-benzoquinone <=> 2-Polyprenyl-3-methyl-6-methoxy-1,4-benzoquinone. 2-Polyprenyl-6-methoxy-1,4-benzoquinone + S-Adenosyl-L-methionine <=> 2-Polyprenyl-3-methyl-6-methoxy-1,4-benzoquinone + S-Adenosyl-L-homocysteine (R08774). Catalysed by demethylmenaquinone methyltransferase / 2-methoxy-6-polyprenyl-1,4-benzoquinol methylase: ubiE.
2-Polyprenyl-3-methyl-6-methoxy-1,4-benzoquinone <=> 2-Polyprenyl-3-methyl-5-hydroxy-6-methoxy-1,4-benzoquinone. 2-Polyprenyl-3-methyl-6-methoxy-1,4-benzoquinone + Reduced acceptor + Oxygen <=> 2-Polyprenyl-3-methyl-5-hydroxy-6-methoxy-1,4-benzoquinone + Acceptor + H2O (R08775, EC 1.14.13.-). Catalysed by 3-demethoxyubiquinol 3-hydroxylase: E7T10_04135.
D-Fructose 1,6-bisphosphate <=> Glycerone phosphate + D-Glyceraldehyde 3-phosphate (R01068, EC 4.1.2.13). Catalysed by fructose-bisphosphate aldolase, class II: E7T10_05755.
D-Glyceraldehyde 3-phosphate <=> Glycerone phosphate (R01015, EC 5.3.1.1). Catalysed by triosephosphate isomerase (TIM): E7T10_09375.
D-Glyceraldehyde 3-phosphate <=> 3-Phospho-D-glyceroyl phosphate. D-Glyceraldehyde 3-phosphate + Orthophosphate + NAD+ <=> 3-Phospho-D-glyceroyl phosphate + NADH + H+ (R01061, EC 1.2.1.12). Catalysed by glyceraldehyde 3-phosphate dehydrogenase (phosphorylating): gap (E7T10_05770).
D-Glyceraldehyde 3-phosphate + D-Fructose 6-phosphate <=> D-Erythrose 4-phosphate + D-Xylulose 5-phosphate. D-Fructose 6-phosphate + D-Glyceraldehyde 3-phosphate <=> D-Erythrose 4-phosphate + D-Xylulose 5-phosphate (R01067, EC 2.2.1.1). Catalysed by transketolase: tkt (E7T10_13885).
D-Glyceraldehyde 3-phosphate + Sedoheptulose 7-phosphate <=> D-Xylulose 5-phosphate + D-Ribose 5-phosphate. Sedoheptulose 7-phosphate + D-Glyceraldehyde 3-phosphate <=> D-Ribose 5-phosphate + D-Xylulose 5-phosphate (R01641, EC 2.2.1.1). Catalysed by transketolase: tkt.
D-Ribose 5-phosphate <=> 5-Phospho-alpha-D-ribose 1-diphosphate. ATP + D-Ribose 5-phosphate <=> AMP + 5-Phospho-alpha-D-ribose 1-diphosphate (R01049, EC 2.7.6.1). Catalysed by ribose-phosphate pyrophosphokinase: E7T10_12665.
D-Ribose 5-phosphate <=> D-Ribulose 5-phosphate (R01056, EC 5.3.1.6). Catalysed by ribose 5-phosphate isomerase A: rpiA (E7T10_08650).
D-Glyceraldehyde 3-phosphate + Sedoheptulose 7-phosphate <=> D-Erythrose 4-phosphate + D-Fructose 6-phosphate. Sedoheptulose 7-phosphate + D-Glyceraldehyde 3-phosphate <=> D-Erythrose 4-phosphate + D-Fructose 6-phosphate (R08575, EC 2.2.1.2). Catalysed by transaldolase: fsa (E7T10_03470).
D-Fructose 6-phosphate <=> D-Fructose 1,6-bisphosphate. D-Fructose 1,6-bisphosphate + H2O <=> D-Fructose 6-phosphate + Orthophosphate (R00762, EC 3.1.3.11). Catalysed by fructose-1,6-bisphosphatase I: E7T10_06475.
2-Oxoadipate <=> Glutaryl-CoA. 2-Oxoadipate + CoA + NAD+ <=> Glutaryl-CoA + CO2 + NADH + H+ (R01933, EC 1.2.1.-). Catalysed by dihydrolipoyl dehydrogenase: lpdA; 2-oxoglutarate dehydrogenase E2 component (dihydrolipoamide succinyltransferase): odhB.
Indole <=> L-Tryptophan. L-Serine + Indole <=> L-Tryptophan + H2O (R00674, EC 4.2.1.20). Catalysed by tryptophan synthase alpha chain: E7T10_03985; tryptophan synthase beta chain: trpB.
Agmatine <=> N-Carbamoylputrescine. Agmatine + H2O <=> N-Carbamoylputrescine + Ammonia (R01416, EC 3.5.3.12). Catalysed by agmatine deiminase: E7T10_04165.
Agmatine <=> N1-[(S)-3-amino-3-carboxypropyl]agmatine. N1-[(S)-3-amino-3-carboxypropyl]agmatine + NADP+ + H2O <=> Agmatine + L-Aspartate 4-semialdehyde + NADPH + H+ (R13291, EC 1.5.1.55). Catalysed by carboxyaminopropylagmatine dehydrogenase: E7T10_00490.
Propanoyl-CoA <=> (S)-Methylmalonyl-CoA. ATP + Propanoyl-CoA + HCO3- <=> ADP + Orthophosphate + (S)-Methylmalonyl-CoA (R01859, EC 6.4.1.3). Catalysed by propionyl-CoA carboxylase alpha subunit: E7T10_12790; propionyl-CoA carboxylase beta subunit: E7T10_12795.
Isocitrate <=> Oxalosuccinate. Isocitrate + NADP+ <=> Oxalosuccinate + NADPH + H+ (R01899, EC 1.1.1.42). Catalysed by isocitrate dehydrogenase: E7T10_01930.
Oxalosuccinate <=> 2-Oxoglutarate. Oxalosuccinate <=> 2-Oxoglutarate + CO2 (R00268, EC 1.1.1.42). Catalysed by isocitrate dehydrogenase: E7T10_01930.
(S)-Malate <=> Fumarate. (S)-Malate <=> Fumarate + H2O (R01082, EC 4.2.1.2). Catalysed by fumarate hydratase, class II: fumC (E7T10_10060).
D-Glucose 1-phosphate <=> alpha-D-Glucose 6-phosphate (R00959, EC 5.4.2.2). Catalysed by phosphoglucomutase: E7T10_14605; phosphomannomutase / phosphoglucomutase: E7T10_02235.
alpha-D-Glucose 6-phosphate <=> beta-D-Glucose 6-phosphate (R02739, EC 5.3.1.9). Catalysed by glucose-6-phosphate isomerase: E7T10_00750.
beta-D-Glucose 6-phosphate <=> D-Glucono-1,5-lactone 6-phosphate. beta-D-Glucose 6-phosphate + NADP+ <=> D-Glucono-1,5-lactone 6-phosphate + NADPH + H+ (R02736, EC 1.1.1.363, 1.1.1.49). Catalysed by glucose-6-phosphate 1-dehydrogenase: zwf (E7T10_05035).
D-Glucono-1,5-lactone 6-phosphate <=> 6-Phospho-D-gluconate. D-Glucono-1,5-lactone 6-phosphate + H2O <=> 6-Phospho-D-gluconate (R02035, EC 3.1.1.31). Catalysed by 6-phosphogluconolactonase: pgl (E7T10_05030).
beta-D-Glucose 6-phosphate <=> D-Glucono-1,5-lactone 6-phosphate. beta-D-Glucose 6-phosphate + NAD+ <=> D-Glucono-1,5-lactone 6-phosphate + NADH + H+ (R10907, EC 1.1.1.363). Catalysed by glucose-6-phosphate 1-dehydrogenase: zwf.
alpha-D-Glucose 6-phosphate <=> beta-D-Fructose 6-phosphate (R02740, EC 5.3.1.9). Catalysed by glucose-6-phosphate isomerase: E7T10_00750.
alpha-D-Glucose 6-phosphate <=> D-Fructose 6-phosphate (R13199, EC 5.3.1.9). Catalysed by glucose-6-phosphate isomerase: E7T10_00750.
D-Glucose 1-phosphate <=> D-Glucose 6-phosphate (R08639, EC 5.4.2.2). Catalysed by phosphoglucomutase: E7T10_14605; phosphomannomutase / phosphoglucomutase: E7T10_02235.
D-Glucose 6-phosphate <=> D-Glucose. ATP + D-Glucose <=> ADP + D-Glucose 6-phosphate (R00299, EC 2.7.1.2). Catalysed by glucokinase: glk (E7T10_05020).
D-Glucose <=> D-Glucono-1,5-lactone. D-Glucose + Ubiquinone <=> D-Glucono-1,5-lactone + Ubiquinol (R06620, EC 1.1.5.2). Catalysed by quinoprotein glucose dehydrogenase: E7T10_04685, E7T10_14695.
D-Glucose 6-phosphate <=> D-Fructose 6-phosphate (R00771, EC 5.3.1.9). Catalysed by glucose-6-phosphate isomerase: E7T10_00750.
1D-myo-Inositol 3-phosphate <=> myo-Inositol. 1D-myo-Inositol 3-phosphate + H2O <=> myo-Inositol + Orthophosphate (R01187, EC 3.1.3.25). Catalysed by myo-inositol-1(or 4)-monophosphatase: E7T10_06590, E7T10_06950.
L-Homoserine <=> O-Succinyl-L-homoserine. Succinyl-CoA + L-Homoserine <=> CoA + O-Succinyl-L-homoserine (R01777, EC 2.3.1.46). Catalysed by homoserine O-acetyltransferase/O-succinyltransferase: E7T10_14635.
O-Succinyl-L-homoserine <=> Succinate + L-Cystathionine. O-Succinyl-L-homoserine + L-Cysteine <=> L-Cystathionine + Succinate (R03260, EC 2.5.1.48). Catalysed by cystathionine gamma-synthase: metB (E7T10_14640).
Succinate <=> Succinyl-CoA. ATP + Succinate + CoA <=> ADP + Orthophosphate + Succinyl-CoA (R00405, EC 6.2.1.5). Catalysed by succinyl-CoA synthetase alpha subunit: sucD (E7T10_00905); succinyl-CoA synthetase beta subunit: sucC (E7T10_00910).
Succinate <=> Fumarate. Quinone + Succinate <=> Hydroquinone + Fumarate (R02164, EC 1.3.5.1). Catalysed by succinate dehydrogenase flavoprotein subunit: E7T10_01890; succinate dehydrogenase iron-sulfur subunit: E7T10_01885; succinate dehydrogenase cytochrome b subunit: sdhC (E7T10_01900); succinate dehydrogenase membrane anchor subunit: sdhD (E7T10_01895).
L-Threonine <=> Glycine. L-Threonine <=> Glycine + Acetaldehyde (R00751, EC 4.1.2.48). Catalysed by threonine aldolase: E7T10_11160.
L-Threonine <=> 2-Oxobutanoate. L-Threonine <=> 2-Oxobutanoate + Ammonia (R00996, EC 4.3.1.19). Catalysed by threonine dehydratase: E7T10_02060, E7T10_03915, ilvA.
(3R,2'S)-Myxol 2'-alpha-L-fucoside <=> (3S,2'S)-4-Ketomyxol 2'-alpha-L-fucoside. (3R,2'S)-Myxol 2'-alpha-L-fucoside + 2 Reduced acceptor + 2 Oxygen <=> (3S,2'S)-4-Ketomyxol 2'-alpha-L-fucoside + 2 Acceptor + 3 H2O (R07557, EC 1.14.99.64). Catalysed by beta-carotene/zeaxanthin 4-ketolase: E7T10_10705.
Links Echinenone and 3'-Hydroxyechinenone. Echinenone + 2 Reduced ferredoxin + H+ + Oxygen <=> 3'-Hydroxyechinenone + 2 Oxidized ferredoxin + H2O (R07561, EC 1.14.15.24). Catalysed by beta-carotene 3-hydroxylase: E7T10_10665.
Links 3'-Hydroxyechinenone and Phoenicoxanthin. 3'-Hydroxyechinenone + 2 Reduced acceptor + 2 Oxygen <=> Phoenicoxanthin + 2 Acceptor + 3 H2O (R07566, EC 1.14.99.64). Catalysed by beta-carotene/zeaxanthin 4-ketolase: E7T10_10705.
Links 3'-Hydroxyechinenone and Adonixanthin. 3'-Hydroxyechinenone + 2 Reduced ferredoxin + H+ + Oxygen <=> Adonixanthin + 2 Oxidized ferredoxin + H2O (R07569, EC 1.14.15.24). Catalysed by beta-carotene 3-hydroxylase: E7T10_10665.
Adonixanthin <=> Astaxanthin. Adonixanthin + 2 Reduced acceptor + 2 Oxygen <=> Astaxanthin + 2 Acceptor + 3 H2O (R07573, EC 1.14.99.64). Catalysed by beta-carotene/zeaxanthin 4-ketolase: E7T10_10705.
Echinenone <=> 3-Hydroxyechinenone. Echinenone + 2 Reduced ferredoxin + H+ + Oxygen <=> 3-Hydroxyechinenone + 2 Oxidized ferredoxin + H2O (R07562, EC 1.14.15.24). Catalysed by beta-carotene 3-hydroxylase: E7T10_10665.
3-Hydroxyechinenone <=> Phoenicoxanthin. 3-Hydroxyechinenone + 2 Reduced acceptor + 2 Oxygen <=> Phoenicoxanthin + 2 Acceptor + 3 H2O (R07567, EC 1.14.99.63). Catalysed by beta-carotene/zeaxanthin 4-ketolase: E7T10_10705.
3-Hydroxyechinenone <=> Adonixanthin. 3-Hydroxyechinenone + 2 Reduced ferredoxin + H+ + Oxygen <=> Adonixanthin + 2 Oxidized ferredoxin + H2O (R07570, EC 1.14.15.24). Catalysed by beta-carotene 3-hydroxylase: E7T10_10665.
Zeaxanthin <=> Adonixanthin. Zeaxanthin + 2 Reduced acceptor + 2 Oxygen <=> Adonixanthin + 2 Acceptor + 3 H2O (R07571, EC 1.14.99.64). Catalysed by beta-carotene/zeaxanthin 4-ketolase: E7T10_10705.
Links beta-Cryptoxanthin and 3'-Hydroxyechinenone. beta-Cryptoxanthin + 2 Reduced acceptor + 2 Oxygen <=> 3'-Hydroxyechinenone + 2 Acceptor + 3 H2O (R07564, EC 1.14.99.63). Catalysed by beta-carotene/zeaxanthin 4-ketolase: E7T10_10705.
beta-Cryptoxanthin <=> 3-Hydroxyechinenone. beta-Cryptoxanthin + 2 Reduced acceptor + 2 Oxygen <=> 3-Hydroxyechinenone + 2 Acceptor + 3 H2O (R07565, EC 1.14.99.64). Catalysed by beta-carotene/zeaxanthin 4-ketolase: E7T10_10705.
Penicillin <=> Penicilloic acid. Penicillin + H2O <=> Penicilloic acid (R06363, EC 3.5.2.6). Catalysed by beta-lactamase class A: bla (E7T10_06040).
Fe-coproporphyrin III <=> Coproporphyrin III. Fe-coproporphyrin III + 2 H+ <=> Coproporphyrin III + Fe2+ (R11329, EC 4.99.1.9). Catalysed by protoporphyrin/coproporphyrin ferrochelatase: hemH.
Aminofructose 6-phosphate <=> Iminoerythrose 4-phosphate. Aminofructose 6-phosphate + D-Ribose 5-phosphate <=> Iminoerythrose 4-phosphate + Sedoheptulose 7-phosphate (R06590, EC 2.2.1.1). Catalysed by transketolase: tkt.
AMP <=> ADP. ATP + AMP <=> 2 ADP (R00127, EC 2.7.4.3). Catalysed by adenylate kinase: E7T10_11275.
IMP <=> 1-(5'-Phosphoribosyl)-5-formamido-4-imidazolecarboxamide. IMP + H2O <=> 1-(5'-Phosphoribosyl)-5-formamido-4-imidazolecarboxamide (R01127, EC 3.5.4.10). Catalysed by phosphoribosylaminoimidazolecarboxamide formyltransferase / IMP cyclohydrolase: purH (E7T10_02170).
IMP <=> Xanthosine 5'-phosphate. IMP + NAD+ + H2O <=> Xanthosine 5'-phosphate + NADH + H+ (R01130, EC 1.1.1.205). Catalysed by IMP dehydrogenase: guaB (E7T10_12275).
Xanthosine 5'-phosphate <=> Xanthine. Xanthosine 5'-phosphate + Diphosphate <=> Xanthine + 5-Phospho-alpha-D-ribose 1-diphosphate (R02142, EC 2.4.2.8). Catalysed by hypoxanthine phosphoribosyltransferase: E7T10_03885.
Xanthosine 5'-phosphate <=> Xanthosine. Xanthosine 5'-phosphate + H2O <=> Xanthosine + Orthophosphate (R02719, EC 3.1.3.5). Catalysed by 5'/3'-nucleotidase: surE (E7T10_10425).
L-Asparagine <=> L-Aspartate. L-Asparagine + H2O <=> L-Aspartate + Ammonia (R00485, EC 3.5.1.1). Catalysed by L-asparaginase / beta-aspartyl-peptidase: E7T10_02490, E7T10_04095.
Sulfate <=> Adenylyl sulfate. ATP + Sulfate <=> Diphosphate + Adenylyl sulfate (R00529, EC 2.7.7.4). Catalysed by bifunctional enzyme CysN/CysC: cysN (E7T10_00075); sulfate adenylyltransferase subunit 2: cysD (E7T10_00070).
L-Asparagine <=> L-Aspartate. ATP + L-Aspartate + L-Glutamine + H2O <=> AMP + Diphosphate + L-Asparagine + L-Glutamate (R00578, EC 6.3.5.4). Catalysed by asparagine synthase (glutamine-hydrolysing): E7T10_11970.
Ethanol <=> Acetaldehyde. Ethanol + NADP+ <=> Acetaldehyde + NADPH + H+ (R00746, EC 1.1.1.2). Catalysed by alcohol dehydrogenase (NADP+): E7T10_14350.
Ethanol <=> Acetaldehyde. Ethanol + NAD+ <=> Acetaldehyde + NADH + H+ (R00754, EC 1.1.1.1). Catalysed by S-(hydroxymethyl)glutathione dehydrogenase / alcohol dehydrogenase: E7T10_14245.
5-Phosphoribosylamine <=> 5-Phospho-alpha-D-ribose 1-diphosphate. 5-Phosphoribosylamine + Diphosphate + L-Glutamate <=> L-Glutamine + 5-Phospho-alpha-D-ribose 1-diphosphate + H2O (R01072, EC 2.4.2.14). Catalysed by amidophosphoribosyltransferase: E7T10_11550.
L-Leucine <=> 4-Methyl-2-oxopentanoate. L-Leucine + 2-Oxoglutarate <=> 4-Methyl-2-oxopentanoate + L-Glutamate (R01090, EC 2.6.1.42). Catalysed by branched-chain amino acid aminotransferase: E7T10_05985.
Butanoyl-CoA <=> Crotonoyl-CoA. Butanoyl-CoA + FAD <=> FADH2 + Crotonoyl-CoA (R01175, EC 1.3.8.7). Catalysed by acyl-CoA dehydrogenase: E7T10_08990.
beta-D-Glucose <=> beta-D-Glucose 6-phosphate. ATP + beta-D-Glucose <=> ADP + beta-D-Glucose 6-phosphate (R01600, EC 2.7.1.2). Catalysed by glucokinase: glk.
Apo-[acyl-carrier protein] <=> Acyl-carrier protein. CoA + Apo-[acyl-carrier protein] <=> Adenosine 3',5'-bisphosphate + Acyl-carrier protein (R01625, EC 2.7.8.7). Catalysed by holo-[acyl-carrier protein] synthase: E7T10_09850.
alpha-D-Glucose <=> alpha-D-Glucose 6-phosphate. ATP + alpha-D-Glucose <=> ADP + alpha-D-Glucose 6-phosphate (R01786, EC 2.7.1.2). Catalysed by glucokinase: glk.
(S)-3-Hydroxybutanoyl-CoA <=> Acetoacetyl-CoA. (S)-3-Hydroxybutanoyl-CoA + NAD+ <=> Acetoacetyl-CoA + NADH + H+ (R01975, EC 1.1.1.35). Catalysed by 3-hydroxyacyl-CoA dehydrogenase / enoyl-CoA hydratase / 3-hydroxybutyryl-CoA epimerase: E7T10_02715.
N-Acetylornithine <=> N-Acetyl-L-glutamate 5-semialdehyde. N-Acetylornithine + 2-Oxoglutarate <=> N-Acetyl-L-glutamate 5-semialdehyde + L-Glutamate (R02283, EC 2.6.1.11). Catalysed by acetylornithine/N-succinyldiaminopimelate aminotransferase: E7T10_03745.
Prunasin <=> Mandelonitrile. Prunasin + H2O <=> Mandelonitrile + D-Glucose (R02558, EC 3.2.1.21). Catalysed by beta-glucosidase: E7T10_13025, E7T10_14665.
Prunasin <=> Amygdalin. Prunasin + D-Glucose <=> Amygdalin + H2O (R02985, EC 3.2.1.21). Catalysed by beta-glucosidase: E7T10_13025, E7T10_14665.
(S)-3-Hydroxybutanoyl-CoA <=> Crotonoyl-CoA. (S)-3-Hydroxybutanoyl-CoA <=> Crotonoyl-CoA + H2O (R03026, EC 4.2.1.17). Catalysed by 3-hydroxyacyl-CoA dehydrogenase / enoyl-CoA hydratase / 3-hydroxybutyryl-CoA epimerase: E7T10_02715.
(S)-2-Methylbutanoyl-CoA <=> 2-Methylbut-2-enoyl-CoA. (S)-2-Methylbutanoyl-CoA + Acceptor <=> 2-Methylbut-2-enoyl-CoA + Reduced acceptor (R03172, EC 1.3.8.7). Catalysed by acyl-CoA dehydrogenase: E7T10_08990.
Links (S)-2-Methylbutanoyl-CoA and CoA. (S)-2-Methylbutanoyl-CoA + Enzyme N6-(dihydrolipoyl)lysine <=> CoA + [Dihydrolipoyllysine-residue (2-methylpropanoyl)transferase] S-(2-methylbutanoyl)dihydrolipoyllysine (R03174, EC 2.3.1.168). Catalysed by 2-oxoisovalerate dehydrogenase E2 component (dihydrolipoyl transacylase): E7T10_02125.
5-Phosphoribosylamine <=> 5'-Phosphoribosylglycinamide. ATP + 5-Phosphoribosylamine + Glycine <=> ADP + Orthophosphate + 5'-Phosphoribosylglycinamide (R04144, EC 6.3.4.13). Catalysed by phosphoribosylamine---glycine ligase: purD (E7T10_06535).
5'-Phosphoribosylglycinamide <=> 5'-Phosphoribosyl-N-formylglycinamide. 10-Formyltetrahydrofolate + 5'-Phosphoribosylglycinamide <=> Tetrahydrofolate + 5'-Phosphoribosyl-N-formylglycinamide (R04325, EC 2.1.2.2). Catalysed by phosphoribosylglycinamide formyltransferase 1: E7T10_07845.
5'-Phosphoribosyl-N-formylglycinamide <=> 2-(Formamido)-N1-(5'-phosphoribosyl)acetamidine. ATP + 5'-Phosphoribosyl-N-formylglycinamide + L-Glutamine + H2O <=> ADP + Orthophosphate + 2-(Formamido)-N1-(5'-phosphoribosyl)acetamidine + L-Glutamate (R04463, EC 6.3.5.3). Catalysed by phosphoribosylformylglycinamidine synthase subunit PurS: purS (E7T10_13790); phosphoribosylformylglycinamidine synthase subunit PurQ / glutaminase: purQ; phosphoribosylformylglycinamidine synthase subunit PurL: purL (E7T10_13840).
2-(Formamido)-N1-(5'-phosphoribosyl)acetamidine <=> Aminoimidazole ribotide. ATP + 2-(Formamido)-N1-(5'-phosphoribosyl)acetamidine <=> ADP + Orthophosphate + Aminoimidazole ribotide (R04208, EC 6.3.3.1). Catalysed by phosphoribosylformylglycinamidine cyclo-ligase: E7T10_07855.
Aminoimidazole ribotide <=> 5-Carboxyamino-1-(5-phospho-D-ribosyl)imidazole. ATP + Aminoimidazole ribotide + HCO3- <=> ADP + Orthophosphate + 5-Carboxyamino-1-(5-phospho-D-ribosyl)imidazole (R07404, EC 6.3.4.18). Catalysed by 5-(carboxyamino)imidazole ribonucleotide synthase: E7T10_06850.
5-Carboxyamino-1-(5-phospho-D-ribosyl)imidazole <=> 1-(5-Phospho-D-ribosyl)-5-amino-4-imidazolecarboxylate (R07405, EC 5.4.99.18). Catalysed by 5-(carboxyamino)imidazole ribonucleotide mutase: purE (E7T10_06845).
1-(5-Phospho-D-ribosyl)-5-amino-4-imidazolecarboxylate <=> 1-(5'-Phosphoribosyl)-5-amino-4-(N-succinocarboxamide)-imidazole. ATP + 1-(5-Phospho-D-ribosyl)-5-amino-4-imidazolecarboxylate + L-Aspartate <=> ADP + Orthophosphate + 1-(5'-Phosphoribosyl)-5-amino-4-(N-succinocarboxamide)-imidazole (R04591, EC 6.3.2.6). Catalysed by phosphoribosylaminoimidazole-succinocarboxamide synthase: E7T10_13785.
1-(5'-Phosphoribosyl)-5-amino-4-(N-succinocarboxamide)-imidazole <=> 1-(5'-Phosphoribosyl)-5-amino-4-imidazolecarboxamide. 1-(5'-Phosphoribosyl)-5-amino-4-(N-succinocarboxamide)-imidazole <=> Fumarate + 1-(5'-Phosphoribosyl)-5-amino-4-imidazolecarboxamide (R04559, EC 4.3.2.2). Catalysed by adenylosuccinate lyase: E7T10_13760.
1-(5'-Phosphoribosyl)-5-amino-4-imidazolecarboxamide <=> 1-(5'-Phosphoribosyl)-5-formamido-4-imidazolecarboxamide. 10-Formyltetrahydrofolate + 1-(5'-Phosphoribosyl)-5-amino-4-imidazolecarboxamide <=> Tetrahydrofolate + 1-(5'-Phosphoribosyl)-5-formamido-4-imidazolecarboxamide (R04560, EC 2.1.2.3). Catalysed by phosphoribosylaminoimidazolecarboxamide formyltransferase / IMP cyclohydrolase: purH.
5'-Phosphoribosylglycinamide <=> 5'-Phosphoribosyl-N-formylglycinamide. Formate + ATP + 5'-Phosphoribosylglycinamide <=> ADP + Orthophosphate + 5'-Phosphoribosyl-N-formylglycinamide (R06974, EC 6.3.1.21). Catalysed by phosphoribosylglycinamide formyltransferase 2: purT (E7T10_13895).
(2S,3S)-3-Hydroxy-2-methylbutanoyl-CoA <=> 2-Methylacetoacetyl-CoA. (2S,3S)-3-Hydroxy-2-methylbutanoyl-CoA + NAD+ <=> 2-Methylacetoacetyl-CoA + NADH + H+ (R04203, EC 1.1.1.35). Catalysed by 3-hydroxyacyl-CoA dehydrogenase / enoyl-CoA hydratase / 3-hydroxybutyryl-CoA epimerase: E7T10_02715.
(2S,3S)-3-Hydroxy-2-methylbutanoyl-CoA <=> 2-Methylbut-2-enoyl-CoA. (2S,3S)-3-Hydroxy-2-methylbutanoyl-CoA <=> 2-Methylbut-2-enoyl-CoA + H2O (R04204, EC 4.2.1.17). Catalysed by 3-hydroxyacyl-CoA dehydrogenase / enoyl-CoA hydratase / 3-hydroxybutyryl-CoA epimerase: E7T10_02715.
2-Octaprenyl-6-methoxy-1,4-benzoquinone <=> 2-Octaprenyl-3-methyl-6-methoxy-1,4-benzoquinone. 2-Octaprenyl-6-methoxy-1,4-benzoquinone + S-Adenosyl-L-methionine <=> 2-Octaprenyl-3-methyl-6-methoxy-1,4-benzoquinone + S-Adenosyl-L-homocysteine (R04990). Catalysed by demethylmenaquinone methyltransferase / 2-methoxy-6-polyprenyl-1,4-benzoquinol methylase: ubiE.
2-Octaprenyl-3-methyl-5-hydroxy-6-methoxy-1,4-benzoquinone <=> Ubiquinone-8. 2-Octaprenyl-3-methyl-5-hydroxy-6-methoxy-1,4-benzoquinone + S-Adenosyl-L-methionine <=> Ubiquinone-8 + S-Adenosyl-L-homocysteine (R05614, EC 2.1.1.64). Catalysed by 2-polyprenyl-6-hydroxyphenyl methylase / 3-demethylubiquinone-9 3-methyltransferase: ubiG.
Lathosterol <=> 7-Dehydrocholesterol. Lathosterol + 2 Ferrocytochrome b5 + Oxygen + 2 H+ <=> 7-Dehydrocholesterol + 2 Ferricytochrome b5 + 2 H2O (R07215, EC 1.14.19.20). Catalysed by Delta7-sterol 5-desaturase: E7T10_10660.
UDP-glucose <=> D-Glucose 1-phosphate. UTP + D-Glucose 1-phosphate <=> Diphosphate + UDP-glucose (R00289, EC 2.7.7.9). Catalysed by UTP--glucose-1-phosphate uridylyltransferase: galU (E7T10_00450).
D-Fructose <=> D-Fructose 6-phosphate. ATP + D-Fructose <=> ADP + D-Fructose 6-phosphate (R00760, EC 2.7.1.4). Catalysed by fructokinase: E7T10_08675.
Sucrose <=> D-Fructose. Sucrose + H2O <=> D-Fructose + D-Glucose (R00801, EC 3.2.1.20). Catalysed by alpha-glucosidase: E7T10_05840, E7T10_05850.
UDP-glucose <=> alpha,alpha'-Trehalose 6-phosphate. UDP-glucose + alpha-D-Glucose 6-phosphate <=> UDP + alpha,alpha'-Trehalose 6-phosphate (R02737, EC 2.4.1.15). Catalysed by trehalose 6-phosphate synthase: E7T10_03015.
alpha,alpha'-Trehalose 6-phosphate <=> alpha,alpha-Trehalose. alpha,alpha'-Trehalose 6-phosphate + H2O <=> alpha,alpha-Trehalose + Orthophosphate (R02778, EC 3.1.3.12). Catalysed by trehalose 6-phosphate phosphatase: otsB (E7T10_03005).
Links UDP-glucose and UDP-6-sulfoquinovose. UDP-glucose + Sulfite <=> UDP-6-sulfoquinovose + H2O (R05775, EC 3.13.1.1). Catalysed by UDP-sulfoquinovose synthase: E7T10_04250.
(S)-3-Methyl-2-oxopentanoic acid + Enzyme N6-(lipoyl)lysine <=> [Dihydrolipoyllysine-residue (2-methylpropanoyl)transferase] S-(2-methylbutanoyl)dihydrolipoyllysine + CO2 (R04225, EC 1.2.4.4). Catalysed by 2-oxoisovalerate dehydrogenase E1 component subunit alpha: E7T10_02115; 2-oxoisovalerate dehydrogenase E1 component subunit beta: E7T10_02120.
Prephytoene diphosphate <=> all-trans-Phytoene + Diphosphate (R07270, EC 2.5.1.32). Catalysed by 15-cis-phytoene synthase: E7T10_10690, E7T10_12375.
Episterol + 2 Ferrocytochrome b5 + Oxygen + 2 H+ <=> 5,7,24(28)-Ergostatrienol + 2 Ferricytochrome b5 + 2 H2O (R07505). Catalysed by Delta7-sterol 5-desaturase: E7T10_10660.
Enzyme N6-(dihydrolipoyl)lysine + NAD+ <=> Enzyme N6-(lipoyl)lysine + NADH + H+ (R07618, EC 1.8.1.4). Catalysed by dihydrolipoyl dehydrogenase: lpdA.

[Other genes on the map]
E7T10_13695: pyruvate, phosphate dikinase [K01006; EC 2.7.9.1]
plsX (E7T10_09550): phosphate acyltransferase PlsX [K03621; EC 2.3.1.274]
aguB (E7T10_04170): N-carbamoylputrescine amidase [K12251; EC 3.5.1.53]

[Modules complete in this genome]
Valine/isoleucine biosynthesis, pyruvate => valine / 2-oxobutanoate => isoleucine (M00019)
Cysteine biosynthesis, serine => cysteine (M00021)
Shikimate pathway, phosphoenolpyruvate + erythrose-4P => chorismate (M00022)
Tryptophan biosynthesis, chorismate => tryptophan (M00023)
C10-C20 isoprenoid biosynthesis, bacteria (M00364)
Histidine biosynthesis, PRPP => histidine (M00026)
Glyoxylate cycle (M00012)
Threonine biosynthesis, aspartate => homoserine => threonine (M00018)
C5 isoprenoid biosynthesis, non-mevalonate pathway (M00096)
Lycopene biosynthesis, geranylgeranyl-PP => lycopene (M00097)
Leucine biosynthesis, 2-oxoisovalerate => 2-oxoisocaproate (M00432)
dTDP-L-Rha biosynthesis, Glc-1P => dTDP-L-Rha (M00793)
Astaxanthin biosynthesis, beta-carotene => astaxanthin (M01044)
Zeaxanthin biosynthesis, lycopene => beta-carotene => zeaxanthin (M01045)
